Listeria_monocytogenes_serotype_7_SLCC_2482 (opencobra/cobratoolbox): Urea cycle
Organism: Listeria monocytogenes serotype 7
7 reactions and 4 genes.

- Acetyl-CoA + L-glutamate(1-) → N-acetyl-L-glutamate(2-) + CoA + H+ in the cytosol. N-acetylglutamate synthase (EC 2.3.1.1), encoded by 863767.5.peg.1654.
- N(2)-acetyl-L-ornithine + H2O ⇌ acetate + Ornithine in the cytosol. Acetylornithine deacetylase, reversible, encoded by 863767.5.peg.271.
- Carbamoyl phosphate + Ornithine ⇌ L-citrulline + H+ + phosphate in the cytosol. ornithine carbamoyltransferase (EC 2.1.3.3), encoded by 863767.5.peg.1650.
- H+ + Ornithine → CO2 + Putrescine in the cytosol. Ornithine Decarboxylase (EC 4.1.1.17), no gene assigned.
- S-Adenosylmethioninamine + Putrescine → 5-Methylthioadenosine + H+ + Spermidine in the cytosol. Spermidine Synthase (EC 2.5.1.16), no gene assigned.
- 2-acetamido-5-oxopentanoate + NADP+ + phosphate ⇌ N-acetyl-L-gamma-glutamyl phosphate(3-) + H+ + NADPH in the cytosol. N-acetyl-g-glutamyl-phosphate reductase (EC 1.2.1.38), encoded by 863767.5.peg.1655.
- L-Glutamate 5-semialdehyde → 1-Pyrroline-5-carboxylate + H2O + H+ in the cytosol. L-Glutamate 5-Semialdehyde Dehydratase (Spontaneous), no gene assigned.